Nucleotide salvage pathway in Bacillus cereus VD136
Subsystem of AGORA2 Bacillus cereus VD136, a genome-scale metabolic model of Bacillus cereus VD136, version 2.01. It holds 4 reactions and 5 genes.

reaction | equation | compartment | EC | gene rule | PMID
Adenine Phosphoribosyltransferase | Adenine + 5-Phospho-alpha-D-ribose 1-diphosphate -> AMP + Diphosphate | cytosol | 2.4.2.7, 2.4.2.8 | IIW_RS22295 | -
Guanine Phosphoribosyltransferase | Guanine + 5-Phospho-alpha-D-ribose 1-diphosphate -> GMP + Diphosphate | cytosol | 2.4.2.22, 2.4.2.7, 2.4.2.8 | IIW_RS24315 or IIW_RS25120 | -
Hypoxanthine Phosphoribosyltransferase (Hypoxanthine) | Hypoxanthine + 5-Phospho-alpha-D-ribose 1-diphosphate -> IMP + Diphosphate | cytosol | 2.4.2.8 | IIW_RS24315 or IIW_RS25120 | -
uracil phosphoribosyltransferase | 5-Phospho-alpha-D-ribose 1-diphosphate + uracil -> Diphosphate + UMP | cytosol | 2.4.2.9 | IIW_RS19770 and (IIW_RS02040 or IIW_RS19770) | -